# Cyanoamino acid metabolism - Mycoplasma capricolum subsp. capripneumoniae ILRI181
KEGG pathway mcar00460
Organism: Mycoplasma capricolum subsp. capripneumoniae ILRI181 (Prokaryotes > Bacteria > Mycoplasmatota > Mycoplasma)
Projected from a reference pathway through KEGG orthologs, so not all of it need apply to this organism.
Class: Metabolism > Metabolism of other amino acids

Reactions:
- L-Aspartate => L-Asparagine. ATP + L-Aspartate + Ammonia <=> AMP + Diphosphate + L-Asparagine (R00483, EC 6.3.1.1). Catalysed by aspartate--ammonia ligase: asnA (MCCPILRI181_00960).
- Glycine <=> L-Serine. 5,10-Methylenetetrahydrofolate + Glycine + H2O <=> Tetrahydrofolate + L-Serine (R00945, EC 2.1.2.1). Catalysed by glycine hydroxymethyltransferase: glyA (MCCPILRI181_00092).
